# Ribosome - Pseudomonas syringae pv. syringae B728a
KEGG pathway psb03010
Organism: Pseudomonas syringae pv. syringae B728a (Prokaryotes > Bacteria > other Gammaproteobacteria > Pseudomonas)
Derived from the reference map by orthology, which does not show that the pathway is active here.
Class: Genetic Information Processing > Translation

[Genes]
Psyr_RNA13: 16S ribosomal RNA [K01977]
Psyr_RNA4: 16S ribosomal RNA [K01977]
Psyr_RNA52: 16S ribosomal RNA [K01977]
Psyr_RNA74: 16S ribosomal RNA [K01977]
Psyr_RNA83: 16S ribosomal RNA [K01977]
Psyr_RNA16: 23S ribosomal RNA [K01980]
Psyr_RNA49: 23S ribosomal RNA [K01980]
Psyr_RNA7: 23S ribosomal RNA [K01980]
Psyr_RNA71: 23S ribosomal RNA [K01980]
Psyr_RNA80: 23S ribosomal RNA [K01980]
Psyr_RNA17: 5S ribosomal RNA [K01985]
Psyr_RNA48: 5S ribosomal RNA [K01985]
Psyr_RNA70: 5S ribosomal RNA [K01985]
Psyr_RNA78: 5S ribosomal RNA [K01985]
Psyr_RNA79: 5S ribosomal RNA [K01985]
Psyr_RNA8: 5S ribosomal RNA [K01985]
Psyr_4558: large subunit ribosomal protein L1 [K02863]
Psyr_4557: large subunit ribosomal protein L10 [K02864]
Psyr_4559: large subunit ribosomal protein L11 [K02867]
Psyr_4120: large subunit ribosomal protein L13 [K02871]
Psyr_4538: large subunit ribosomal protein L14 [K02874]
Psyr_4529: large subunit ribosomal protein L15 [K02876]
Psyr_4541: large subunit ribosomal protein L16 [K02878]
Psyr_4523: large subunit ribosomal protein L17 [K02879]
Psyr_4532: large subunit ribosomal protein L18 [K02881]
Psyr_1285: large subunit ribosomal protein L19 [K02884]
Psyr_4545: large subunit ribosomal protein L2 [K02886]
Psyr_2165: large subunit ribosomal protein L20 [K02887]
Psyr_0701: large subunit ribosomal protein L21 [K02888]
Psyr_4543: large subunit ribosomal protein L22 [K02890]
Psyr_4546: large subunit ribosomal protein L23 [K02892]
Psyr_4537: large subunit ribosomal protein L24 [K02895]
Psyr_0943: large subunit ribosomal protein L25 [K02897]
Psyr_0702: large subunit ribosomal protein L27 [K02899]
Psyr_0224: large subunit ribosomal protein L28 [K02902]
Psyr_4540: large subunit ribosomal protein L29 [K02904]
Psyr_4548: large subunit ribosomal protein L3 [K02906]
Psyr_4530: large subunit ribosomal protein L30 [K02907]
Psyr_1644: large subunit ribosomal protein L32 [K02911]
Psyr_0225: large subunit ribosomal protein L33 [K02913]
Psyr_5137: large subunit ribosomal protein L34 [K02914]
Psyr_2164: large subunit ribosomal protein L35 [K02916]
Psyr_4547: large subunit ribosomal protein L4 [K02926]
Psyr_4536: large subunit ribosomal protein L5 [K02931]
Psyr_4533: large subunit ribosomal protein L6 [K02933]
Psyr_4556: large subunit ribosomal protein L7/L12 [K02935]
Psyr_0584: large subunit ribosomal protein L9 [K02939]
Psyr_3642: small subunit ribosomal protein S1 [K02945]
Psyr_4549: small subunit ribosomal protein S10 [K02946]
Psyr_4526: small subunit ribosomal protein S11 [K02948]
Psyr_4553: small subunit ribosomal protein S12 [K02950]
Psyr_4527: small subunit ribosomal protein S13 [K02952]
Psyr_4535: small subunit ribosomal protein S14 [K02954]
Psyr_4177: small subunit ribosomal protein S15 [K02956]
Psyr_1282: small subunit ribosomal protein S16 [K02959]
Psyr_4539: small subunit ribosomal protein S17 [K02961]
Psyr_0582: small subunit ribosomal protein S18 [K02963]
Psyr_4544: small subunit ribosomal protein S19 [K02965]
Psyr_1343: small subunit ribosomal protein S2 [K02967]
Psyr_0707: small subunit ribosomal protein S20 [K02968]
Psyr_4639: small subunit ribosomal protein S21 [K02970]
Psyr_4542: small subunit ribosomal protein S3 [K02982]
Psyr_4525: small subunit ribosomal protein S4 [K02986]
Psyr_4531: small subunit ribosomal protein S5 [K02988]
Psyr_0581: small subunit ribosomal protein S6 [K02990]
Psyr_4552: small subunit ribosomal protein S7 [K02992]
Psyr_4534: small subunit ribosomal protein S8 [K02994]
Psyr_4119: small subunit ribosomal protein S9 [K02996]
